2-Acyl-sn-glycero-3-phosphoethanolamine (N-C18:0) metabolism (SMP0698696)

Organism: Morganella morganii subsp. morganii KT
Category: Metabolite Pathway / Metabolic
Propagated by homology from SMP0653520

Description
The metabolism of 1-Acyl-sn-glycero-3-phosphoethanolamine compounds represents a tightly coordinated sequence of biosynthetic and degradative processes that connect lipid metabolism with central carbon pathways such as glycolysis. The pathway typically begins with the formation of glycerol 3-phosphate, generated through the NADPH-dependent reduction of dihydroxyacetone phosphate (DHAP) by glycerol-3-phosphate dehydrogenase, linking the lipid pathway to glycolytic intermediates. This glycerol 3-phosphate then serves as a foundational scaffold for phospholipid biosynthesis. In the first acylation step, glycerol-3-phosphate acyltransferase transfers an acyl group from a corresponding acyl-CoA (such as lauroyl-, myristoyl-, or palmitoyl-CoA) to the sn-1 position, producing a lysophosphatidic acid (LysoPA) species. A second acyl chain, typically unsaturated, is added at the sn-2 position by 1-acylglycerol-3-phosphate O-acyltransferase, forming a fully acylated phosphatidic acid (PA). This PA is then activated by CDP-diglyceride synthetase using cytidine triphosphate (CTP) to yield CDP-diacylglycerol (CDP-DG), a key intermediate in the biosynthesis of phospholipids. Through the action of phosphatidylserine synthase, L-serine is incorporated to form phosphatidylserine (PS), which is subsequently decarboxylated by phosphatidylserine decarboxylase to produce phosphatidylethanolamine (PE). This PE can then undergo N-acylation of its ethanolamine headgroup, catalyzed by phospholipase A1, which transfers an additional acyl group (often saturated) from an acyl-CoA to form 1-Acyl-sn-glycero-3-phosphoethanolamine (N-acyl-PE). At this point, the N-acyl-PE molecule may function as a membrane-associated signaling or structural lipid. However, it can also be routed back into central metabolism. Glycerophosphoryl diester phosphodiesterase hydrolyzes the compound to yield 1-acyl-sn-glycerol 3-phosphate, ethanolamine, and a proton. The liberated ethanolamine is further catabolized by ethanolamine ammonia-lyase, which converts it into acetaldehyde and ammonia. Acetaldehyde is then oxidized by acetaldehyde dehydrogenase in the presence of NAD⁺ and Coenzyme A to form acetyl-CoA, a core metabolic intermediate that feeds directly into the TCA cycle or glycolysis via the acetyl-CoA.